Chloroalkane and chloroalkene degradation in Desulfovibrio salexigens (strain ATCC 14822 / DSM 2638 / NCIB 8403 / VKM B-1763)
Subsystem of Path2Models BMID000000141452, a genome-scale metabolic model of Desulfovibrio salexigens (strain ATCC 14822 / DSM 2638 / NCIB 8403 / VKM B-1763). It holds 5 reactions and 7 genes.
The model assigns no subsystems; reactions are grouped by the KEGG pathway of their KEGG reaction, so a group may be only a fragment of its pathway. Arrows are two-way because the pipeline did not curate directions.

1. reduced ferredoxin:acetylene oxidoreductase (ATP-hydrolysing) (MNXR10316_i), EC 1.18.6.1
   2 H(+) + reduced ferredoxin + H2O + ATP + acetylene ⇌ oxidized ferredoxin + ADP + phosphate + ethene  (intracellular)
   Genes: Desal_0443 or Desal_0444 or Desal_0447

2. trans-3-Chloro-2-propene-1-ol:NAD+ oxidoreductase (MNXR15972_i), EC 1.1.1.1
   H(+) + NADH(2-) + trans-3-Chloroallyl aldehyde ⇌ 3-chloroprop-2-en-1-ol + NAD(+)  (intracellular)
   Genes: Desal_0284 or Desal_1318

3. cis-3-chloro-2-propene-1-ol:NAD+ oxidoreductase (MNXR15973_i), EC 1.1.1.1
   H(+) + NADH(2-) + cis-3-Chloroallyl aldehyde ⇌ cis-3-chloroprop-2-en-1-ol + NAD(+)  (intracellular)
   Genes: Desal_0284 or Desal_1318

4. Chloroacetaldehyde:NAD+ oxidoreductase (MNXR16009_i), EC 1.2.1.-, 1.2.1.3
   2 H(+) + NADH(2-) + chloroacetate ⇌ chloroacetaldehyde + H2O + NAD(+)  (intracellular)
   Genes: MetaCyc_GHES_479_MONOMER

5. Chloroacetic acid halidohydrolase (MNXR9912_i), EC 3.8.1.10, 3.8.1.2, 3.8.1.3, 3.8.1.9
   H(+) + glycolate + Cl(-) ⇌ chloroacetate + H2O  (intracellular)
   Genes: MetaCyc_GHES_2324_MONOMER